A KEGG organism pathway
Organism: Vibrio sp. STUT-A16 (Prokaryotes > Bacteria > other Gammaproteobacteria > Vibrio)
Projected from a reference pathway through KEGG orthologs, so not all of it need apply to this organism.
Only part of this genome's gene assignments is listed here.

## Reactions
- 4-Maleylacetoacetate <=> 4-Fumarylacetoacetate (R03181, EC 5.2.1.2). Catalysed by maleylacetoacetate isomerase: VspSTUT16_18060.

Name of this pathway: Styrene degradation - Vibrio sp. STUT-A16
KEGG pathway vis00643
Class: Metabolism > Xenobiotics biodegradation and metabolism
